One subsystem of AGORA2 Staphylococcus aureus subsp aureus M013, a genome-scale metabolic model of Staphylococcus aureus subsp aureus M013, version 2.01: 10 reactions and 9 genes.

1. NAD Kinase, EC 2.7.1.23
   ATP + NAD+ => ADP + H+ + NADP+  (cytosol)
   Genes: M013TW_RS04760
   Rhea 18632; KEGG R00104; MetaNetX MNXR101882

2. NAD kinase (dTTP), EC 2.7.1.23
   dTTP + NAD+ => dTDP + H+ + NADP+  (cytosol)
   Genes: M013TW_RS04760
   MetaNetX MNXR94325

3. Purine-Nucleoside Phosphorylase, EC 2.4.2.-, 2.4.2.1
   phosphate + N-Ribosylnicotinamide <=> H+ + Nicotinamide + alpha-D-Ribose 1-phosphate  (cytosol)
   Genes: M013TW_RS10845 or M013TW_RS01930 or M013TW_RS00615
   KEGG R02294; MetaNetX MNXR103048

4. nicotinamidase, EC 3.5.1.19
   H2O + Nicotinamide => Nicotinate + Ammonium  (cytosol)
   Genes: M013TW_RS10070
   MetaNetX MNXR83458

5. NAPRTase, EC 2.4.2.11
   H+ + Nicotinate + 5-Phospho-alpha-D-ribose 1-diphosphate => Nicotinate D-ribonucleotide + Diphosphate  (cytosol)
   Genes: M013TW_RS10040
   MetaNetX MNXR101910

6. Nicotinate-Nucleotide Adenylyltransferase, EC 2.7.7.1, 2.7.7.18
   ATP + H+ + Nicotinate D-ribonucleotide => Deamino-NAD+ + Diphosphate  (cytosol)
   Genes: 1118959.3.1572_4.peg
   Rhea 22863; KEGG R03005; MetaNetX MNXR101978

7. NAD synthase (nh3), EC 6.3.1.5, 6.3.5.1
   ATP + Deamino-NAD+ + Ammonium => AMP + H+ + NAD+ + Diphosphate  (cytosol)
   Genes: 1118959.3.1867.peg
   Rhea 21191; KEGG R00189; MetaNetX MNXR101897

8. Nicotinate-nucleotide dimethylbenzimidazole phosphoribosyltransferase, EC 2.4.2.21
   5,6-Dimethylbenzimidazole + Nicotinate D-ribonucleotide => N1-(5-Phospho-alpha-D-ribosyl)-5,6-dimethylbenzimidazole + H+ + Nicotinate  (cytosol)
   MetaNetX MNXR3837

9. nucleotide phosphatase, EC 2.4.2.1
   H+ + Nicotinate + alpha-D-Ribose 1-phosphate <=> Nicotinate D-ribonucleoside + phosphate  (cytosol)
   Genes: M013TW_RS00615 or M013TW_RS10845 or M013TW_RS01930
   MetaNetX MNXR3856

10. Nicotinate D-Ribonucleotide Phosphohydrolase, EC 3.1.3.-, 3.1.3.5
   H2O + Nicotinate D-ribonucleotide => Nicotinate D-ribonucleoside + phosphate  (cytosol)
   Genes: M013TW_RS00130
   Rhea 30938; KEGG R03346; MetaNetX MNXR102027

Subsystem: NAD metabolism